lane121s003978_shovill (franciscozorrilla/soil_auxo): Methionine Metabolism
Organism: an organism or community that the file does not name
23 reactions and 18 genes.
The model file names no subsystems; reactions are grouped by the subsystem or pathway that their identifiers have in BiGG, VMH, KEGG or MetaCyc, so a group may be only a fragment of its pathway.

1. 1 2 dihydroxy 3 keto 5 methylthiopentene dioxygenase  2 keto 4 methylthiobutyrate
   1 2 dihydroxy 3 keto 5 methylthiopentene + O2 => 2-keto-4-methylthiobutyrate + Formate  (cytosol)
   Genes: contig00001_677
   MetaNetX MNXR97494

2. Homoserine O trans acetylase, EC 2.3.1.31
   Acetyl-CoA + L-Homoserine => O Acetyl L homoserine + CoA  (cytosol)
   Genes: contig00005_290 or contig00013_94
   Rhea 13701, 13702; KEGG R01776; MetaNetX MNXR100736

3. O acetylhomoserine  thiol  lyase, EC 2.5.1.49
   O Acetyl L homoserine + Hydrogen sulfide => Acetate + H+ + L-Homocysteine  (cytosol)
   Genes: contig00013_93
   Rhea 27822, 27823; KEGG R01287; MetaNetX MNXR95631

4. Adenosylhomocysteinase, EC 3.3.1.1
   S-Adenosyl-L-homocysteine + H2O <=> Adenosine + L-Homocysteine  (cytosol)
   Rhea 21708, 21709; KEGG R00192; MetaNetX MNXR95492

5. Cystathionine beta synthase, EC 4.2.1.22
   L-Homocysteine + L-Serine => L-Cystathionine + H2O  (cytosol)
   Genes: contig00015_98
   Rhea 10112, 10113; KEGG R01290; MetaNetX MNXR97019

6. Cystathionine g lyase, EC 4.4.1.1
   L-Cystathionine + H2O => 2-Oxobutanoate + L-Cysteine + Ammonium  (cytosol)
   Genes: contig00005_211 or contig00015_97
   Rhea 14005, 14006; KEGG R01001; MetaNetX MNXR97012

7. O-succinylhomoserine lyase (L-cysteine), EC 2.5.1.48
   L-Cysteine + O-Succinyl-L-homoserine => L-Cystathionine + H+ + Succinate  (cytosol)
   Genes: contig00001_891
   Rhea 20397, 20398; KEGG R03260; MetaNetX MNXR104380

8. Cystathionine b-lyase, EC 4.4.1.8
   L-Cystathionine + H2O => L-Homocysteine + Ammonium + Pyruvate  (cytosol)
   Genes: contig00001_892 or contig00017_12
   Rhea 13965, 13966; KEGG R01286; MetaNetX MNXR96469

9. Methionine synthase, EC 2.1.1.13
   5-Methyltetrahydrofolate + L-Homocysteine => H+ + L-Methionine + 5,6,7,8-Tetrahydrofolate  (cytosol)
   Genes: contig00001_637 or contig00001_889
   Rhea 11172, 11173; KEGG R00946; MetaNetX MNXR101481

10. Methionine adenosyltransferase, EC 2.5.1.6
   ATP + H2O + L-Methionine => S-Adenosyl-L-methionine + Phosphate + Diphosphate  (cytosol)
   Genes: contig00005_325
   Rhea 21080, 21081; KEGG R00177; MetaNetX MNXR101407

11. Cytosine 5 methyltransferase, EC 2.1.1.37
   S-Adenosyl-L-methionine + Cytosine <=> 5-Methylcytosine + S-Adenosyl-L-homocysteine + H+  (cytosol)
   MetaNetX MNXR97062

12. S-adenosylhomocysteine nucleosidase, EC 3.2.2.9
   S-Adenosyl-L-homocysteine + H2O => Adenine + S-Ribosyl-L-homocysteine  (cytosol)
   Genes: contig00002_9 or contig00015_99
   Rhea 17805, 17806; KEGG R00194; MetaNetX MNXR95625

13. S-ribosylhomocysteine cleavage enzyme, EC 4.4.1.21
   S-Ribosyl-L-homocysteine => 4,5-dihydroxy-2,3-pentanedione + L-Homocysteine  (cytosol)
   Genes: contig00016_29
   Rhea 17753, 17754; KEGG R01291; MetaNetX MNXR104026

14. 4,5-dihydroxy-2,3-pentanedione cyclization (spontaneous)
   4,5-dihydroxy-2,3-pentanedione => (2R,4S)-2-methyl-2,4-dihydroxydihydrofuran-3-one  (cytosol)
   Genes: none (spontaneous)
   Rhea 35155, 35156; MetaNetX MNXR97442

15. (2R,4S)-2-methyl-2,3,3,4-tetrahydroxytetrahydrofuran synthesis (spontaneous)
   H2O + (2R,4S)-2-methyl-2,4-dihydroxydihydrofuran-3-one => (2R,4S)-2-methyl-2,3,3,4-tetrahydroxytetrahydrofuran  (cytosol)
   Genes: none (spontaneous)
   Rhea 35159, 35160; MetaNetX MNXR101756

16. O succinylhomoserine lyase  H2S, EC 2.5.1.-, 2.5.1.48
   Hydrogen sulfide + O-Succinyl-L-homoserine <=> L-Homocysteine + Succinate + H+  (cytosol)
   Genes: contig00001_891
   Rhea 27826, 27827; KEGG R01288; MetaNetX MNXR104382

17. Methionine g lyase, EC 4.4.1.11
   H2O + L-Methionine => 2-Oxobutanoate + Methanethiol + Ammonium  (cytosol)
   Genes: contig00005_211
   Rhea 23800, 23801; KEGG R00654; MetaNetX MNXR101474

18. Methionine oxidation (spontaneous)
   Hydrogen peroxide + L-Methionine => H2O + L-Methionine Sulfoxide  (cytosol)
   Genes: none (spontaneous)
   MetaNetX MNXR101479

19. L-methionine-S-oxide reductase, EC 1.8.4.13, 1.8.4.14
   L-Methionine Sulfoxide + Reduced thioredoxin => H2O + L-Methionine + Oxidized thioredoxin  (cytosol)
   Genes: contig00001_223 or contig00017_93
   KEGG R02025; MetaNetX MNXR101484

20. Methionine oxidation 2 (spontaneous)
   Hydrogen peroxide + L-Methionine => H2O + L-methionine-R-sulfoxide  (cytosol)
   Genes: none (spontaneous)
   MetaNetX MNXR138590

21. L-methionine-R-sulfoxide reductase, EC 1.8.4.14
   L-methionine-R-sulfoxide + Reduced thioredoxin => H2O + L-Methionine + Oxidized thioredoxin  (cytosol)
   Genes: contig00001_223 or contig00017_93
   KEGG R07608; MetaNetX MNXR138594

22. Homoserine O-succinyltransferase, EC 2.3.1.46
   L-Homoserine + Succinyl-CoA => CoA + O-Succinyl-L-homoserine  (cytosol)
   Genes: contig00013_94
   Rhea 22008, 22009; KEGG R01777; MetaNetX MNXR100741

23. O succinylhomoserine lyase  elimination   reversible, EC 2.5.1.48, 4.2.99.9
   H2O + O-Succinyl-L-homoserine => 2-Oxobutanoate + H+ + Ammonium + Succinate  (cytosol)
   Genes: contig00001_891
   KEGG R00999; MetaNetX MNXR104384